AGORA2 Prevotella buccalis ATCC 35310: Glycerophospholipid metabolism
Organism: Prevotella buccalis ATCC 35310
111 reactions and 15 genes.
Reactions are grouped by the subsystem they have in other AGORA2 strains.

1. 1-tetradecanoyl-sn-glycerol 3-phosphate O-acyltransferase (n-C12:0), EC 2.3.1.51
   1-acyl-sn-glycerol 3-phosphate(2-) + Dodecanoyl-ACP (n-C12:0ACP) => acyl carrier protein + 1,2-didodecanoyl-sn-glycerol 3-phosphate  (cytoplasm)
   Genes: HMPREF0650_RS06635

2. 2-methylbutanoyl-CoA[acyl-carrier-protein] transferase, EC 2.3.1.180
   2-methylbutanoyl-CoA(4-) + acyl carrier protein <=> 2-methylbutanoyl-ACP,2-methylbutyryl-ACP + CoA  (cytoplasm)
   Genes: HMPREF0650_RS08090

3. 14-methyl-hexa-decanoyl-ACP[acyl-carrier-protein] transferase, EC 2.3.1.180
   14-methyl-hexa-decanoyl-ACP + CoA <=> acyl carrier protein + fa12coa,Anteiso-C17:0 CoA Anteisoheptadecanoyl-CoA  (cytoplasm)
   Genes: HMPREF0650_RS08090

4. 12-methyl-tetra-decanoyl-ACP[acyl-carrier-protein] transferase, EC 2.3.1.180
   12-methyl-tetra-decanoyl-ACP + CoA <=> acyl carrier protein + fa4coa,Anteiso-C15:0 CoA Anteisopentadecanoyl-CoA  (cytoplasm)
   Genes: HMPREF0650_RS08090

5. 2-methylpropionyl-CoA[acyl-carrier-protein] transferase, EC 2.3.1.180
   acyl carrier protein + isobutyryl-CoA(4-) <=> 2-methylpropionyl-ACP,isobutyryl-ACP + CoA  (cytoplasm)
   Genes: HMPREF0650_RS08090

6. 14-methyl-pentadecanoyl-ACP[acyl-carrier-protein] transferase, EC 2.3.1.180
   14-methyl-pentadecanoyl-ACP + CoA <=> acyl carrier protein + fa6coa,Iso-C16:0 CoA Isohexadecanoyl-CoA  (cytoplasm)
   Genes: HMPREF0650_RS08090

7. 15-methyl-hexa-decanoyl-ACP[acyl-carrier-protein] transferase, EC 2.3.1.180
   15-methyl-hexa-decanoyl-ACP + CoA <=> acyl carrier protein + fa11coa, Iso-C17:0 CoA Isoheptadecanoyl-CoA  (cytoplasm)
   Genes: HMPREF0650_RS08090

8. 13-methyl-tetra-decanoyl-ACP[acyl-carrier-protein] transferase, EC 2.3.1.180
   13-methyl-tetra-decanoyl-ACP + CoA <=> acyl carrier protein + fa3coa,Iso-C15:0 CoA Isopentadecanoyl-CoA  (cytoplasm)
   Genes: HMPREF0650_RS08090

9. 12-methyl-tridecanoyl-ACP[acyl-carrier-protein] transferase, EC 2.3.1.180
   12-methyl-tridecanoyl-ACP + CoA <=> acyl carrier protein + fa1coa,Iso-C14:0 CoA Isotetradecanoyl-CoA  (cytoplasm)
   Genes: HMPREF0650_RS08090

10. 3-methylbutanoyl-CoA[acyl-carrier-protein] transferase, EC 2.3.1.180
   acyl carrier protein + Isovaleryl-CoA <=> 3-methylbutanoyl-ACP,isovaleryl-ACP + CoA  (cytoplasm)
   Genes: HMPREF0650_RS08090

11. hexadecanoyl-ACP[acyl-carrier-protein] transferase, EC 2.3.1.180
   CoA + Palmitoyl-ACP (n-C16:0ACP) <=> acyl carrier protein + Palmitoyl-CoA (n-C16:0CoA)  (cytoplasm)
   Genes: HMPREF0650_RS08090

12. stearyl-ACP[acyl-carrier-protein] transferase, EC 2.3.1.180
   CoA + Octadecanoyl-ACP (n-C18:0ACP) <=> acyl carrier protein + Stearoyl-CoA (n-C18:0CoA)  (cytoplasm)
   Genes: HMPREF0650_RS08090

13. tetradecanoyl-ACP[acyl-carrier-protein] transferase, EC 2.3.1.180
   CoA + Myristoyl-ACP (n-C14:0ACP) <=> acyl carrier protein + Tetradecanoyl-CoA (n-C14:0CoA)  (cytoplasm)
   Genes: HMPREF0650_RS08090

14. myristoyl-1-acylglycerol-3-phosphate O-acyltransferase, EC 2.3.1.51
   1-tetradecanoyl-sn-glycerol 3-phosphate + Tetradecanoyl-CoA (n-C14:0CoA) => CoA + 1,2-ditetradecanoyl-sn-glycerol 3-phosphate  (cytoplasm)
   Genes: HMPREF0650_RS06635

15. CDP-diacylglycerol synthetase (n-C14:0), EC 2.7.7.41
   CTP + H+ + 1,2-ditetradecanoyl-sn-glycerol 3-phosphate => CDP-1,2-ditetradecanoylglycerol + Diphosphate  (cytoplasm)
   Genes: HMPREF0650_RS06470

16. Phosphatidylglycerol synthase (n-C14:0), EC 2.7.8.5
   CDP-1,2-ditetradecanoylglycerol + Glycerol 3-phosphate => CMP + H+ + Phosphatidylglycerophosphate (ditetradecanoyl, n-C14:0)  (cytoplasm)
   Genes: HMPREF0650_RS09655

17. phosphatidylglycerol phosphate phosphatase (n-C14:0), EC 3.1.3.27
   H2O + Phosphatidylglycerophosphate (ditetradecanoyl, n-C14:0) => Phosphatidylglycerol (ditetradecanoyl, n-C14:0) + phosphate  (cytoplasm)
   Genes: HMPREF0650_RS09645

18. myristoyl-cardiolipin synthase, EC 2.7.8.-
   2 Phosphatidylglycerol (ditetradecanoyl, n-C14:0) <=> cardiolipin (tetratetradecanoyl, n-C14:0) + Glycerol  (cytoplasm)
   Genes: HMPREF0650_RS06275 or HMPREF0650_RS02255

19. palmitoyl-cardiolipin synthase, EC 2.7.8.-
   2 Phosphatidylglycerol (dihexadecanoyl, n-C16:0) <=> cardiolipin (tetrahexadecanoyl, n-C16:0) + Glycerol  (cytoplasm)
   Genes: HMPREF0650_RS06275 or HMPREF0650_RS02255

20. stearoyl-cardiolipin synthase, EC 2.7.8.-
   2 Phosphatidylglycerol (dioctadecanoyl, n-C18:0) <=> cardiolipin (tetraoctadecanoyl, n-C18:0) + Glycerol  (cytoplasm)
   Genes: HMPREF0650_RS02255 or HMPREF0650_RS06275

21. anteisopentadecanoyl-cardiolipin synthase, EC 2.7.8.-
   2 Phosphatidylglycerol (12-methyl-tetradecanoyl, anteiso-C15) <=> cardiolipin (12-methyl-tetradecanoyl, anteiso-C15) + Glycerol  (cytoplasm)
   Genes: HMPREF0650_RS02255 or HMPREF0650_RS06275

22. anteisoheptadecanoyl-cardiolipin synthase, EC 2.7.8.-
   2 Phosphatidylglycerol (14-methyl-hexadecanoyl, anteiso-C17) <=> cardiolipin (14-methyl-hexadecanoyl, anteiso-C17) + Glycerol  (cytoplasm)
   Genes: HMPREF0650_RS02255 or HMPREF0650_RS06275

23. isotetradecanoyl-cardiolipin synthase, EC 2.7.8.-
   2 Phosphatidylglycerol (12-methyltridecanoyl, iso-C14) <=> cardiolipin (12-methyl-tridecanoyl, iso-C14) + Glycerol  (cytoplasm)
   Genes: HMPREF0650_RS06275 or HMPREF0650_RS02255

24. isopentadecanoyl-cardiolipin synthase, EC 2.7.8.-
   2 Phosphatidylglycerol (13-methyltetradecanoyl, iso-C15) <=> cardiolipin (13-methyl-tetradecanoyl, iso-C15) + Glycerol  (cytoplasm)
   Genes: HMPREF0650_RS02255 or HMPREF0650_RS06275

25. isohexadecanoyl-cardiolipin synthase, EC 2.7.8.-
   2 Phosphatidylglycerol (14-methylpentadecanoyl, iso-C16) <=> cardiolipin (14-methyl-pentadecanoyl, iso-C16) + Glycerol  (cytoplasm)
   Genes: HMPREF0650_RS06275 or HMPREF0650_RS02255

26. isoheptadecanoyl-cardiolipin synthase, EC 2.7.8.-
   2 Phosphatidylglycerol (15-methyl-hexadecanoyl, iso-C17) <=> cardiolipin (15-methyl-hexadecanoyl, iso-C17) + Glycerol  (cytoplasm)
   Genes: HMPREF0650_RS02255 or HMPREF0650_RS06275

27. Phosphatidylserine syntase (n-C14:0), EC 2.7.8.8
   CDP-1,2-ditetradecanoylglycerol + L-serine => CMP + H+ + phosphatidylserine (ditetradecanoyl, n-C14:0)  (cytoplasm)
   Genes: HMPREF0650_RS10720

28. Phosphatidylserine decarboxylase (n-C14:0), EC 4.1.1.65
   H+ + phosphatidylserine (ditetradecanoyl, n-C14:0) => CO2 + phosphatidylethanolamine (ditetradecanoyl, n-C14:0)  (cytoplasm)
   Genes: HMPREF0650_RS10715

29. stearoyl-1-acylglycerol-3-phosphate O-acyltransferase, EC 2.3.1.51
   1-octadecanoyl-sn-glycerol 3-phosphate + Stearoyl-CoA (n-C18:0CoA) => CoA + 1,2-dioctadecanoyl-sn-glycerol 3-phosphate  (cytoplasm)
   Genes: HMPREF0650_RS06635

30. CDP-diacylglycerol synthetase (n-C18:0), EC 2.7.7.41
   CTP + H+ + 1,2-dioctadecanoyl-sn-glycerol 3-phosphate => CDP-1,2-dioctadecanoylglycerol + Diphosphate  (cytoplasm)
   Genes: HMPREF0650_RS06470

31. Phosphatidylglycerol synthase (n-C18:0), EC 2.7.8.5
   CDP-1,2-dioctadecanoylglycerol + Glycerol 3-phosphate => CMP + H+ + Phosphatidylglycerophosphate (dioctadecanoyl, n-C18:0)  (cytoplasm)
   Genes: HMPREF0650_RS09655

32. phosphatidylglycerol phosphate phosphatase (n-C18:0), EC 3.1.3.27
   H2O + Phosphatidylglycerophosphate (dioctadecanoyl, n-C18:0) => Phosphatidylglycerol (dioctadecanoyl, n-C18:0) + phosphate  (cytoplasm)
   Genes: HMPREF0650_RS09645

33. Phosphatidylserine syntase (n-C18:0), EC 2.7.8.8
   CDP-1,2-dioctadecanoylglycerol + L-serine => CMP + H+ + phosphatidylserine (dioctadecanoyl, n-C18:0)  (cytoplasm)
   Genes: HMPREF0650_RS10720

34. Phosphatidylserine decarboxylase (n-C18:0), EC 4.1.1.65
   H+ + phosphatidylserine (dioctadecanoyl, n-C18:0) => CO2 + phosphatidylethanolamine (dioctadecanoyl, n-C18:0)  (cytoplasm)
   Genes: HMPREF0650_RS10715

35. palmitoyl-1-acylglycerol-3-phosphate O-acyltransferase, EC 2.3.1.51
   1-hexadecanoyl-sn-glycerol 3-phosphate + Palmitoyl-CoA (n-C16:0CoA) => CoA + 1,2-dihexadecanoyl-sn-glycerol 3-phosphate  (cytoplasm)
   Genes: HMPREF0650_RS06635

36. CDP-diacylglycerol synthetase (n-C16:0), EC 2.7.7.41
   CTP + H+ + 1,2-dihexadecanoyl-sn-glycerol 3-phosphate => CDP-1,2-dihexadecanoylglycerol + Diphosphate  (cytoplasm)
   Genes: HMPREF0650_RS06470

37. Phosphatidylglycerol synthase (n-C16:0), EC 2.7.8.5
   CDP-1,2-dihexadecanoylglycerol + Glycerol 3-phosphate => CMP + H+ + Phosphatidylglycerophosphate (dihexadecanoyl, n-C16:0)  (cytoplasm)
   Genes: HMPREF0650_RS09655

38. phosphatidylglycerol phosphate phosphatase (n-C16:0), EC 3.1.3.27
   H2O + Phosphatidylglycerophosphate (dihexadecanoyl, n-C16:0) => Phosphatidylglycerol (dihexadecanoyl, n-C16:0) + phosphate  (cytoplasm)
   Genes: HMPREF0650_RS09645

39. Phosphatidylserine syntase (n-C16:0), EC 2.7.8.8
   CDP-1,2-dihexadecanoylglycerol + L-serine => CMP + H+ + phosphatidylserine (dihexadecanoyl, n-C16:0)  (cytoplasm)
   Genes: HMPREF0650_RS10720

40. Phosphatidylserine decarboxylase (n-C16:0), EC 4.1.1.65
   H+ + phosphatidylserine (dihexadecanoyl, n-C16:0) => CO2 + phosphatidylethanolamine (dihexadecanoyl, n-C16:0)  (cytoplasm)
   Genes: HMPREF0650_RS10715

41. isotetradecanoyl-1-acylglycerol-3-phosphate O-acyltransferase, EC 2.3.1.51
   1-isotetradecanoyl-sn-glycerol 3-phosphate (12-methyl-tridecanoyl, iso-C14) + fa1coa,Iso-C14:0 CoA Isotetradecanoyl-CoA => CoA + H+ + 1,2-diisotetradecanoyl-sn-glycerol 3-phosphate (12-methyl-tridecanoyl, iso-C14)  (cytoplasm)
   Genes: HMPREF0650_RS06635

42. isotetradecanoyl-phosphatidate cytidylyltransferase, EC 2.7.7.41
   CTP + H+ + 1,2-diisotetradecanoyl-sn-glycerol 3-phosphate (12-methyl-tridecanoyl, iso-C14) => CDP-1,2-diisotetradecanoylglycerol (12-methyl-tridecanoyl, iso-C14) + Diphosphate  (cytoplasm)
   Genes: HMPREF0650_RS06470

43. isotetradecanoyl-CDPdiacylglycerolsn-glycerol-3-phosphate 3-phosphatidyltransferase, EC 2.7.8.5
   CDP-1,2-diisotetradecanoylglycerol (12-methyl-tridecanoyl, iso-C14) + Glycerol 3-phosphate => CMP + H+ + Phosphatidylglycerophosphate (12-methyltridecanoyl, iso-C14)  (cytoplasm)
   Genes: HMPREF0650_RS09655

44. isotetradecanoyl-Phosphatidylglycerophosphate phosphohydrolase, EC 3.1.3.27
   H2O + Phosphatidylglycerophosphate (12-methyltridecanoyl, iso-C14) => Phosphatidylglycerol (12-methyltridecanoyl, iso-C14) + phosphate  (cytoplasm)
   Genes: HMPREF0650_RS09645

45. isotetradecanoyl-CDPdiacylglycerol-serine O-phosphatidyltransferase, EC 2.7.8.8
   CDP-1,2-diisotetradecanoylglycerol (12-methyl-tridecanoyl, iso-C14) + L-serine => CMP + H+ + Phosphatidylserine (12-methyl-tridecanoyl, iso-C14)  (cytoplasm)
   Genes: HMPREF0650_RS10720

46. isotetradecanoyl-phosphatidylserine decarboxylase, EC 4.1.1.65
   H+ + Phosphatidylserine (12-methyl-tridecanoyl, iso-C14) => CO2 + Phosphatidylethanolamine (12-methyl-tridecanoyl, iso-C14)  (cytoplasm)
   Genes: HMPREF0650_RS10715

47. isopentadecanoyl-1-acylglycerol-3-phosphate O-acyltransferase, EC 2.3.1.51
   1-isopentadecanoyl-sn-glycerol 3-phosphate (13-methyl-tetradecanoyl, iso-C15) + fa3coa,Iso-C15:0 CoA Isopentadecanoyl-CoA => CoA + H+ + 1,2-diisopentadecanoyl-sn-glycerol 3-phosphate (13-methyl-tetradecanoyl, iso-C15)  (cytoplasm)
   Genes: HMPREF0650_RS06635

48. isopentadecanoyl-phosphatidate cytidylyltransferase, EC 2.7.7.41
   CTP + H+ + 1,2-diisopentadecanoyl-sn-glycerol 3-phosphate (13-methyl-tetradecanoyl, iso-C15) => CDP-1,2-diisopentadecanoylglycerol (13-methyl-tetradecanoyl, iso-C15) + Diphosphate  (cytoplasm)
   Genes: HMPREF0650_RS06470

49. isopentadecanoyl-CDPdiacylglycerolsn-glycerol-3-phosphate 3-phosphatidyltransferase, EC 2.7.8.5
   CDP-1,2-diisopentadecanoylglycerol (13-methyl-tetradecanoyl, iso-C15) + Glycerol 3-phosphate => CMP + H+ + Phosphatidylglycerophosphate (13-methyltetradecanoyl, iso-C15)  (cytoplasm)
   Genes: HMPREF0650_RS09655

50. isopentadecanoyl-Phosphatidylglycerophosphate phosphohydrolase, EC 3.1.3.27
   H2O + Phosphatidylglycerophosphate (13-methyltetradecanoyl, iso-C15) => Phosphatidylglycerol (13-methyltetradecanoyl, iso-C15) + phosphate  (cytoplasm)
   Genes: HMPREF0650_RS09645

51. isopentadecanoyl-CDPdiacylglycerol-serine O-phosphatidyltransferase, EC 2.7.8.8
   CDP-1,2-diisopentadecanoylglycerol (13-methyl-tetradecanoyl, iso-C15) + L-serine => CMP + H+ + Phosphatidylserine (13-methyl-tetradecanoyl, iso-C15)  (cytoplasm)
   Genes: HMPREF0650_RS10720

52. isopentadecanoyl-phosphatidylserine decarboxylase, EC 4.1.1.65
   H+ + Phosphatidylserine (13-methyl-tetradecanoyl, iso-C15) => CO2 + Phosphatidylethanolamine (13-methyl-tetradecanoyl, iso-C15)  (cytoplasm)
   Genes: HMPREF0650_RS10715

53. isoheptadecanoyl-1-acylglycerol-3-phosphate O-acyltransferase, EC 2.3.1.51
   1-isoheptadecanoyl-sn-glycerol 3-phosphate (15-methyl-hexadecanoyl, iso-C17) + fa11coa, Iso-C17:0 CoA Isoheptadecanoyl-CoA => CoA + 1,2-diisoheptadecanoyl-sn-glycerol 3-phosphate (15-methyl-hexadecanoyl, iso-C17)  (cytoplasm)
   Genes: HMPREF0650_RS06635

54. isoheptadecanoyl-phosphatidate cytidylyltransferase, EC 2.7.7.41
   CTP + H+ + 1,2-diisoheptadecanoyl-sn-glycerol 3-phosphate (15-methyl-hexadecanoyl, iso-C17) => CDP-1,2-diisoheptadecanoylglycerol (15-methyl-hexadecanoyl, iso-C17) + Diphosphate  (cytoplasm)
   Genes: HMPREF0650_RS06470

55. isoheptadecanoyl-CDPdiacylglycerolsn-glycerol-3-phosphate 3-phosphatidyltransferase, EC 2.7.8.5
   CDP-1,2-diisoheptadecanoylglycerol (15-methyl-hexadecanoyl, iso-C17) + Glycerol 3-phosphate => CMP + H+ + Phosphatidylglycerophosphate (15-methyl-hexadecanoyl, iso-C17)  (cytoplasm)
   Genes: HMPREF0650_RS09655

56. isoheptadecanoyl-Phosphatidylglycerophosphate phosphohydrolase, EC 3.1.3.27
   H2O + Phosphatidylglycerophosphate (15-methyl-hexadecanoyl, iso-C17) => Phosphatidylglycerol (15-methyl-hexadecanoyl, iso-C17) + phosphate  (cytoplasm)
   Genes: HMPREF0650_RS09645

57. isoheptadecanoyl-CDPdiacylglycerol-serine O-phosphatidyltransferase, EC 2.7.8.8
   CDP-1,2-diisoheptadecanoylglycerol (15-methyl-hexadecanoyl, iso-C17) + L-serine => CMP + H+ + Phosphatidylserine (15-methyl-hexadecanoyl, iso-C17)  (cytoplasm)
   Genes: HMPREF0650_RS10720

58. isoheptadecanoyl-phosphatidylserine decarboxylase, EC 4.1.1.65
   H+ + Phosphatidylserine (15-methyl-hexadecanoyl, iso-C17) => CO2 + Phosphatidylethanolamine (15-methyl-hexadecanoyl, iso-C17)  (cytoplasm)
   Genes: HMPREF0650_RS10715

59. isoheptadecanoyl-glycerol-3-phosphate O-acyltransferase, EC 2.3.1.15
   Glycerol 3-phosphate + fa11coa, Iso-C17:0 CoA Isoheptadecanoyl-CoA => 1-isoheptadecanoyl-sn-glycerol 3-phosphate (15-methyl-hexadecanoyl, iso-C17) + CoA  (cytoplasm)

60. isohexadecanoyl-1-acylglycerol-3-phosphate O-acyltransferase, EC 2.3.1.51
   1-isohexadecanoyl-sn-glycerol 3-phosphate (14-methyl-pentadecanoyl, iso-C16) + fa6coa,Iso-C16:0 CoA Isohexadecanoyl-CoA => CoA + H+ + 1,2-diisohexadecanoyl-sn-glycerol 3-phosphate (14-methyl-pentadecanoyl, iso-C16)  (cytoplasm)
   Genes: HMPREF0650_RS06635

61. isohexadecanoyl-phosphatidate cytidylyltransferase, EC 2.7.7.41
   CTP + H+ + 1,2-diisohexadecanoyl-sn-glycerol 3-phosphate (14-methyl-pentadecanoyl, iso-C16) => CDP-1,2-diisohexadecanoylglycerol (14-methyl-pentadecanoyl, iso-C16) + Diphosphate  (cytoplasm)
   Genes: HMPREF0650_RS06470

62. isohexadecanoyl-CDPdiacylglycerolsn-glycerol-3-phosphate 3-phosphatidyltransferase, EC 2.7.8.5
   CDP-1,2-diisohexadecanoylglycerol (14-methyl-pentadecanoyl, iso-C16) + Glycerol 3-phosphate => CMP + H+ + Phosphatidylglycerophosphate (14-methylpentadecanoyl, iso-C16)  (cytoplasm)
   Genes: HMPREF0650_RS09655

63. isohexadecanoyl-Phosphatidylglycerophosphate phosphohydrolase, EC 3.1.3.27
   H2O + Phosphatidylglycerophosphate (14-methylpentadecanoyl, iso-C16) => Phosphatidylglycerol (14-methylpentadecanoyl, iso-C16) + phosphate  (cytoplasm)
   Genes: HMPREF0650_RS09645

64. isohexadecanoyl-CDPdiacylglycerol-serine O-phosphatidyltransferase, EC 2.7.8.8
   CDP-1,2-diisohexadecanoylglycerol (14-methyl-pentadecanoyl, iso-C16) + L-serine => CMP + H+ + Phosphatidylserine (14-methyl-pentadecanoyl, iso-C16)  (cytoplasm)
   Genes: HMPREF0650_RS10720

65. isohexadecanoyl-phosphatidylserine decarboxylase, EC 4.1.1.65
   H+ + Phosphatidylserine (14-methyl-pentadecanoyl, iso-C16) => CO2 + Phosphatidylethanolamine (14-methyl-pentadecanoyl, iso-C16)  (cytoplasm)
   Genes: HMPREF0650_RS10715

66. anteisopentadecanoyl-1-acylglycerol-3-phosphate O-acyltransferase, EC 2.3.1.51
   1-anteisopentadecanoyl-sn-glycerol 3-phosphate (12-methyl-tetradecanoyl, anteiso-C15) + fa4coa,Anteiso-C15:0 CoA Anteisopentadecanoyl-CoA => CoA + H+ + 1,2-dianteisopentadecanoyl-sn-glycerol 3-phosphate (12-methyl-tetradecanoyl, anteiso-C15)  (cytoplasm)
   Genes: HMPREF0650_RS06635

67. anteisopentadecanoyl-phosphatidate cytidylyltransferase, EC 2.7.7.41
   CTP + H+ + 1,2-dianteisopentadecanoyl-sn-glycerol 3-phosphate (12-methyl-tetradecanoyl, anteiso-C15) => CDP-1,2-dianteisopentadecanoylglycerol (12-methyl-tetradecanoyl, anteiso-C15) + Diphosphate  (cytoplasm)
   Genes: HMPREF0650_RS06470

68. anteisopentadecanoyl-CDPdiacylglycerolsn-glycerol-3-phosphate 3-phosphatidyltransferase, EC 2.7.8.5
   CDP-1,2-dianteisopentadecanoylglycerol (12-methyl-tetradecanoyl, anteiso-C15) + Glycerol 3-phosphate => CMP + H+ + Phosphatidylglycerophosphate (12-methyl-tetradecanoyl, anteiso-C15)  (cytoplasm)
   Genes: HMPREF0650_RS09655

69. anteisopentadecanoyl-Phosphatidylglycerophosphate phosphohydrolase, EC 3.1.3.27
   H2O + Phosphatidylglycerophosphate (12-methyl-tetradecanoyl, anteiso-C15) => Phosphatidylglycerol (12-methyl-tetradecanoyl, anteiso-C15) + phosphate  (cytoplasm)
   Genes: HMPREF0650_RS09645

70. anteisopentadecanoyl-CDPdiacylglycerol-serine O-phosphatidyltransferase, EC 2.7.8.8
   CDP-1,2-dianteisopentadecanoylglycerol (12-methyl-tetradecanoyl, anteiso-C15) + L-serine => CMP + H+ + Phosphatidylserine (12-methyl-tetradecanoyl, anteiso-C15)  (cytoplasm)
   Genes: HMPREF0650_RS10720

71. anteisopentadecanoyl-phosphatidylserine decarboxylase, EC 4.1.1.65
   H+ + Phosphatidylserine (12-methyl-tetradecanoyl, anteiso-C15) => CO2 + Phosphatidylethanolamine (12-methyl-tetradecanoyl, anteiso-C15)  (cytoplasm)
   Genes: HMPREF0650_RS10715

72. anteisoheptadecanoyl-1-acylglycerol-3-phosphate O-acyltransferase, EC 2.3.1.51
   1-anteisoheptadecanoyl-sn-glycerol 3-phosphate (14-methyl-hexadecanoyl, anteiso-C17) + fa12coa,Anteiso-C17:0 CoA Anteisoheptadecanoyl-CoA => CoA + 1,2-dianteisoheptadecanoyl-sn-glycerol 3-phosphate (14-methyl-hexadecanoyl, anteiso-C17)  (cytoplasm)
   Genes: HMPREF0650_RS06635

73. anteisoheptadecanoyl-phosphatidate cytidylyltransferase, EC 2.7.7.41
   CTP + H+ + 1,2-dianteisoheptadecanoyl-sn-glycerol 3-phosphate (14-methyl-hexadecanoyl, anteiso-C17) => CDP-1,2-dianteisoheptadecanoylglycerol (14-methyl-hexadecanoyl, anteiso-C17) + Diphosphate  (cytoplasm)
   Genes: HMPREF0650_RS06470

74. anteisoheptadecanoyl-CDPdiacylglycerolsn-glycerol-3-phosphate 3-phosphatidyltransferase, EC 2.7.8.5
   CDP-1,2-dianteisoheptadecanoylglycerol (14-methyl-hexadecanoyl, anteiso-C17) + Glycerol 3-phosphate => CMP + H+ + Phosphatidylglycerophosphate (14-methyl-hexadecanoyl, anteiso-C17)  (cytoplasm)
   Genes: HMPREF0650_RS09655

75. anteisoheptadecanoyl-Phosphatidylglycerophosphate phosphohydrolase, EC 3.1.3.27
   H2O + Phosphatidylglycerophosphate (14-methyl-hexadecanoyl, anteiso-C17) => Phosphatidylglycerol (14-methyl-hexadecanoyl, anteiso-C17) + phosphate  (cytoplasm)
   Genes: HMPREF0650_RS09645

76. anteisoheptadecanoyl-CDPdiacylglycerol-serine O-phosphatidyltransferase, EC 2.7.8.8
   CDP-1,2-dianteisoheptadecanoylglycerol (14-methyl-hexadecanoyl, anteiso-C17) + L-serine => CMP + H+ + Phosphatidylserine (14-methyl-hexadecanoyl, anteiso-C17)  (cytoplasm)
   Genes: HMPREF0650_RS10720

77. anteisoheptadecanoyl-phosphatidylserine decarboxylase, EC 4.1.1.65
   H+ + Phosphatidylserine (14-methyl-hexadecanoyl, anteiso-C17) => CO2 + Phosphatidylethanolamine (14-methyl-hexadecanoyl, anteiso-C17)  (cytoplasm)
   Genes: HMPREF0650_RS10715

78. anteisoheptadecanoyl-glycerol-3-phosphate O-acyltransferase, EC 2.3.1.15
   fa12coa,Anteiso-C17:0 CoA Anteisoheptadecanoyl-CoA + Glycerol 3-phosphate => 1-anteisoheptadecanoyl-sn-glycerol 3-phosphate (14-methyl-hexadecanoyl, anteiso-C17) + CoA  (cytoplasm)

79. CDP-diacylglycerol synthetase (n-C12:0), EC 2.7.7.41
   CTP + H+ + 1,2-didodecanoyl-sn-glycerol 3-phosphate => CDP-1,2-didodecanoylglycerol + Diphosphate  (cytoplasm)
   Genes: HMPREF0650_RS06470

80. Phosphatidylglycerol synthase (n-C12:0), EC 2.7.8.5
   CDP-1,2-didodecanoylglycerol + Glycerol 3-phosphate => CMP + H+ + Phosphatidylglycerophosphate (didodecanoyl, n-C12:0)  (cytoplasm)
   Genes: HMPREF0650_RS09655

81. phosphatidylglycerol phosphate phosphatase (n-C14:0), EC 3.1.3.27
   H2O + Phosphatidylglycerophosphate (didodecanoyl, n-C12:0) => Phosphatidylglycerol (didodecanoyl, n-C12:0) + phosphate  (cytoplasm)
   Genes: HMPREF0650_RS09645

82. Phosphatidylserine syntase (n-C12:0), EC 2.7.8.8
   CDP-1,2-didodecanoylglycerol + L-serine => CMP + H+ + phosphatidylserine (didodecanoyl, n-C12:0)  (cytoplasm)
   Genes: HMPREF0650_RS10720

83. Phosphatidylserine decarboxylase (n-C12:0), EC 4.1.1.65
   H+ + phosphatidylserine (didodecanoyl, n-C12:0) => CO2 + phosphatidylethanolamine (didodecanoyl, n-C12:0)  (cytoplasm)
   Genes: HMPREF0650_RS10715

84. 1-tetradecanoyl-sn-glycerol 3-phosphate O-acyltransferase (n-C14:0), EC 2.3.1.51
   1-tetradecanoyl-sn-glycerol 3-phosphate + Myristoyl-ACP (n-C14:0ACP) => acyl carrier protein + 1,2-ditetradecanoyl-sn-glycerol 3-phosphate  (cytoplasm)
   Genes: HMPREF0650_RS06635

85. 1-tetradec-7-enoyl-sn-glycerol 3-phosphate O-acyltransferase (n-C14:1), EC 2.3.1.51
   1-tetradec-7-enoyl-sn-glycerol 3-phosphate + cis-tetradec-7-enoyl-[acyl-carrier protein] (n-C14:1) => acyl carrier protein + 1,2-ditetradec-7-enoyl-sn-glycerol 3-phosphate  (cytoplasm)
   Genes: HMPREF0650_RS06635

86. CDP-diacylglycerol synthetase (n-C14:1), EC 2.7.7.41
   CTP + H+ + 1,2-ditetradec-7-enoyl-sn-glycerol 3-phosphate => CDP-1,2-ditetradec-7-enoylglycerol + Diphosphate  (cytoplasm)
   Genes: HMPREF0650_RS06470

87. Phosphatidylglycerol synthase (n-C14:1), EC 2.7.8.5
   CDP-1,2-ditetradec-7-enoylglycerol + Glycerol 3-phosphate => CMP + H+ + Phosphatidylglycerophosphate (ditetradec-7-enoyl, n-C14:1)  (cytoplasm)
   Genes: HMPREF0650_RS09655

88. phosphatidylglycerol phosphate phosphatase (n-C14:1), EC 3.1.3.27
   H2O + Phosphatidylglycerophosphate (ditetradec-7-enoyl, n-C14:1) => Phosphatidylglycerol (ditetradec-7-enoyl, n-C14:1) + phosphate  (cytoplasm)
   Genes: HMPREF0650_RS09645

89. Phosphatidylserine syntase (n-C14:1), EC 2.7.8.8
   CDP-1,2-ditetradec-7-enoylglycerol + L-serine => CMP + H+ + phosphatidylserine (ditetradec-7-enoyl, n-C14:1)  (cytoplasm)
   Genes: HMPREF0650_RS10720

90. Phosphatidylserine decarboxylase (n-C14:1), EC 4.1.1.65
   H+ + phosphatidylserine (ditetradec-7-enoyl, n-C14:1) => CO2 + phosphatidylethanolamine (ditetradec-7-enoyl, n-C14:1)  (cytoplasm)
   Genes: HMPREF0650_RS10715

91. 1-hexadecanoyl-sn-glycerol 3-phosphate O-acyltransferase (n-C16:0), EC 2.3.1.51
   1-hexadecanoyl-sn-glycerol 3-phosphate + Palmitoyl-ACP (n-C16:0ACP) => acyl carrier protein + 1,2-dihexadecanoyl-sn-glycerol 3-phosphate  (cytoplasm)
   Genes: HMPREF0650_RS06635

92. 1-hexadec-7-enoyl-sn-glycerol 3-phosphate O-acyltransferase (n-C16:1), EC 2.3.1.51
   1-hexadec-9-enoyl-sn-glycerol 3-phosphate + cis-hexadec-9-enoyl-[acyl-carrier protein] (n-C16:1) => acyl carrier protein + 1,2-dihexadec-9-enoyl-sn-glycerol 3-phosphate  (cytoplasm)
   Genes: HMPREF0650_RS06635

93. CDP-diacylglycerol synthetase (n-C16:1), EC 2.7.7.41
   CTP + H+ + 1,2-dihexadec-9-enoyl-sn-glycerol 3-phosphate => CDP-1,2-dihexadec-9-enoylglycerol + Diphosphate  (cytoplasm)
   Genes: HMPREF0650_RS06470

94. Phosphatidylglycerol synthase (n-C16:1), EC 2.7.8.5
   CDP-1,2-dihexadec-9-enoylglycerol + Glycerol 3-phosphate => CMP + H+ + Phosphatidylglycerophosphate (dihexadec-9-enoyl, n-C16:1)  (cytoplasm)
   Genes: HMPREF0650_RS09655

95. phosphatidylglycerol phosphate phosphatase (n-C16:1), EC 3.1.3.27
   H2O + Phosphatidylglycerophosphate (dihexadec-9-enoyl, n-C16:1) => Phosphatidylglycerol (dihexadec-9-enoyl, n-C16:1) + phosphate  (cytoplasm)
   Genes: HMPREF0650_RS09645

96. Phosphatidylserine syntase (n-C16:1), EC 2.7.8.8
   CDP-1,2-dihexadec-9-enoylglycerol + L-serine => CMP + H+ + phosphatidylserine (dihexadec-9-enoyl, n-C16:1)  (cytoplasm)
   Genes: HMPREF0650_RS10720

97. Phosphatidylserine decarboxylase (n-C16:1), EC 4.1.1.65
   H+ + phosphatidylserine (dihexadec-9-enoyl, n-C16:1) => CO2 + phosphatidylethanolamine (dihexadec-9enoyl, n-C16:1)  (cytoplasm)
   Genes: HMPREF0650_RS10715

98. 1-octadec-7-enoyl-sn-glycerol 3-phosphate O-acyltransferase (n-C18:1), EC 2.3.1.51
   1-octadec-11-enoyl-sn-glycerol 3-phosphate + cis-octadec-11-enoyl-[acyl-carrier protein] (n-C18:1) => acyl carrier protein + 1,2-dioctadec-11-enoyl-sn-glycerol 3-phosphate  (cytoplasm)
   Genes: HMPREF0650_RS06635

99. CDP-diacylglycerol synthetase (n-C18:1), EC 2.7.7.41
   CTP + H+ + 1,2-dioctadec-11-enoyl-sn-glycerol 3-phosphate => CDP-1,2-dioctadec-11-enoylglycerol + Diphosphate  (cytoplasm)
   Genes: HMPREF0650_RS06470

100. Phosphatidylglycerol synthase (n-C18:1), EC 2.7.8.5
   CDP-1,2-dioctadec-11-enoylglycerol + Glycerol 3-phosphate => CMP + H+ + Phosphatidylglycerophosphate (dioctadec-11-enoyl, n-C18:1)  (cytoplasm)
   Genes: HMPREF0650_RS09655

101. phosphatidylglycerol phosphate phosphatase (n-C18:1), EC 3.1.3.27
   H2O + Phosphatidylglycerophosphate (dioctadec-11-enoyl, n-C18:1) => Phosphatidylglycerol (dioctadec-11-enoyl, n-C18:1) + phosphate  (cytoplasm)
   Genes: HMPREF0650_RS09645

102. Phosphatidylserine syntase (n-C18:1), EC 2.7.8.8
   CDP-1,2-dioctadec-11-enoylglycerol + L-serine => CMP + H+ + phosphatidylserine (dioctadec-11-enoyl, n-C18:1)  (cytoplasm)
   Genes: HMPREF0650_RS10720

103. Phosphatidylserine decarboxylase (n-C18:1), EC 4.1.1.65
   H+ + phosphatidylserine (dioctadec-11-enoyl, n-C18:1) => CO2 + phosphatidylethanolamine (dioctadec-11-enoyl, n-C18:1)  (cytoplasm)
   Genes: HMPREF0650_RS10715

104. Glycerophosphodiester Phosphodiesterase (Glycerophosphocholine), EC 3.1.4.2, 3.1.4.46
   sn-Glycero-3-phosphocholine + H2O => Choline + Glycerol 3-phosphate + H+  (cytoplasm)
   Genes: HMPREF0650_RS07160 or HMPREF0650_RS10480

105. glycerol-3-phosphate acyltransferase (C18:0), EC 2.3.1.15
   Glycerol 3-phosphate + Octadecanoyl-ACP (n-C18:0ACP) => 1-octadecanoyl-sn-glycerol 3-phosphate + acyl carrier protein  (cytoplasm)

106. 1-octadecanoyl-sn-glycerol 3-phosphate O-acyltransferase (n-C18:0), EC 2.3.1.51
   1-octadecanoyl-sn-glycerol 3-phosphate + Octadecanoyl-ACP (n-C18:0ACP) => acyl carrier protein + 1,2-dioctadecanoyl-sn-glycerol 3-phosphate  (cytoplasm)
   Genes: HMPREF0650_RS06635

107. Glycerol-3-Phosphate Dehydrogenase (NAD), EC 1.1.1.94
   Glycerol 3-phosphate + NAD+ <=> Dihydroxyacetone phosphate + H+ + NADH  (cytoplasm)
   Genes: HMPREF0650_RS06550

108. Alkaline Phosphatase, EC 3.1.3.1
   Dihydroxyacetone phosphate + H2O => glycerone + phosphate  (cytoplasm)
   Genes: HMPREF0650_RS07630 or HMPREF0650_RS01160 or HMPREF0650_RS09900

109. glycerol-3-phosphate dehydrogenase (NADP), EC 1.1.1.94
   Glycerol 3-phosphate + NADP+ => Dihydroxyacetone phosphate + H+ + NADPH  (cytoplasm)
   Genes: HMPREF0650_RS06550

110. Glycerophosphodiester phosphodiesterase (Glycerophosphoethanolamine), EC 3.1.4.46
   sn-Glycero-3-phosphoethanolamine + H2O => Ethanolamine + Glycerol 3-phosphate + H+  (cytoplasm)
   Genes: HMPREF0650_RS07160 or HMPREF0650_RS10480

111. Glycerophosphodiester phosphodiesterase (Glycerophosphoglycerol), EC 3.1.4.46
   Glycerophosphoglycerol + H2O => Glycerol 3-phosphate + Glycerol + H+  (cytoplasm)
   Genes: HMPREF0650_RS10480 or HMPREF0650_RS07160

Genes: HMPREF0650_RS08090, HMPREF0650_RS06635, HMPREF0650_RS07630, HMPREF0650_RS01160, HMPREF0650_RS09900, HMPREF0650_RS06275, HMPREF0650_RS02255, HMPREF0650_RS06470, HMPREF0650_RS06550, HMPREF0650_RS07160, HMPREF0650_RS10480, HMPREF0650_RS09645, HMPREF0650_RS09655, HMPREF0650_RS10715, HMPREF0650_RS10720